AGORA2 Campylobacter jejuni subsp jejuni LMG 23216: Cell wall biosynthesis
Organism: Campylobacter jejuni subsp jejuni LMG 23216
25 reactions and 29 genes.

reaction | equation | compartment | EC | gene rule | PMID
CDPEAS: R07384 | CMP + 2 proton + Plasmenylethanolamine ⇌ 1-Alkenyl-2-acylglycerol + CDP-ethanolamine(1-) | cytosol | - | CJE100_RS02820 or WP_002871167.1 | -
ETHAAL: Ethanolamine ammonia-lyase | Ethanolamine → Acetaldehyde + Ammonium | cytosol | 4.3.1.7 | WP_002870616.1 or CJE100_RS02870 or WP_002871156.1 or CJE100_RS06190 or WP_002861764.1 | -
G1PACT: glucosamine-1-phosphate N-acetyltransferase | Acetyl-CoA + D-Glucosamine 1-phosphate → N-Acetyl-D-glucosamine 1-phosphate + Coenzyme A + proton | cytosol | 2.3.1.157 | - | -
GLNSP1: glutamine synthetase (uaaAgld) | ATP + Ammonium + Undecaprenyl-diphospho-N-acetylmuramoyl-(N-acetylglucosamine)-L-alanyl-D-glutamyl-L-lysyl-D-alanyl-D-alanine → ADP + proton + hydrogenphosphate + Undecaprenyl-diphospho-N-acetylmuramoyl-(N-acetylglucosamine)-L-alanyl-D-glutaminyl-L-lysyl-D-alanyl-D-alanine | cytosol | 6.3.1.2 | CJE100_RS01805 | -
HDG3PACT: Hexadecanoyl(palmitoyl)-glycerol-3-phosphate O-acyltransferase | Glycerol 3-phosphate + fa6coa,Iso-C16:0 CoA Isohexadecanoyl-CoA ⇌ 1-hexadecanoyl-sn-glycerol 3-phosphate + Coenzyme A | cytosol | - | WP_002870764.1 or (CJE100_RS05225 and CJE100_RS05370) | -
PGAMT: phosphoglucosamine mutase | D-Glucosamine 1-phosphate ⇌ D-Glucosamine 6-phosphate | cytosol | 5.4.2.10 | 889239.3.283_3.peg or 889239.3.492_3.peg | -
SGAT: Stearoyl-glycerol-3-phosphate O-acyltransferase | Glycerol 3-phosphate + Stearoyl-CoA (n-C18:0CoA) → 1-octadecanoyl-sn-glycerol 3-phosphate + Coenzyme A | cytosol | - | WP_002870764.1 or (CJE100_RS05370 and CJE100_RS05225) | -
TDG3PACT: Tetradecanoyl-CoA(myristoyl)-glycerol-3-phosphate O-acyltransferase | Glycerol 3-phosphate + Tetradecanoyl-CoA (n-C14:0CoA) ⇌ 1-tetradecanoyl-sn-glycerol 3-phosphate + Coenzyme A | cytosol | - | WP_002870764.1 or (CJE100_RS05370 and CJE100_RS05225) | -
TDPDRE: DTDP-4-Dehydrorhamnose 3, 5-Epimerase | dTDP-4-dehydro-6-deoxy-alpha-D-glucose(2-) → dTDP-4-dehydro-6-deoxy-L-mannose(2-) | cytosol | 5.1.3.13 | CJE100_RS00805 or WP_002871486.1 | -
UAPGR: UDP-N-acetylenolpyruvoylglucosamine reductase | proton + Nicotinamide adenine dinucleotide phosphate - reduced + UDP-N-acetyl-3-O-(1-carboxyvinyl)-D-glucosamine → Nicotinamide adenine dinucleotide phosphate + UDP-N-acetylmuramate | cytosol | 1.1.1.158 | CJE100_RS00715 or WP_002871498.1 | -
UAMAS: UDP-N-acetylmuramoyl-L-alanine synthetase | L-alanine + ATP + UDP-N-acetylmuramate → ADP + proton + hydrogenphosphate + UDP-N-acetylmuramoyl-L-alanine | cytosol | 6.3.2.8 | CJE100_RS06540 | -
UAMAGS: UDP-N-acetylmuramoyl-L-alanyl-D-glutamate synthetase | ATP + D-Glutamate + UDP-N-acetylmuramoyl-L-alanine → ADP + proton + hydrogenphosphate + UDP-N-acetylmuramoyl-L-alanyl-D-glutamate | cytosol | 6.3.2.9 | CJE100_RS02825 or WP_002871166.1 | -
AMAGLL: UDP-N-acetylmuramoyl-L-alanyl-D-glutamate:L-lysine ligase | ATP + L-lysine + UDP-N-acetylmuramoyl-L-alanyl-D-glutamate ⇌ ADP + proton + hydrogenphosphate + UDP-N-acetylmuramoyl-L-alanyl-alpha-D-glutamyl-L-lysine | cytosol | - | CJE100_RS04845 or WP_002870831.1 | -
UAAGDS: UDP-N-acetylmuramoyl-L-alanyl-D-glutamyl-meso-2,6-diaminopimelate synthetase | meso-2,6-Diaminoheptanedioate + ATP + UDP-N-acetylmuramoyl-L-alanyl-D-glutamate → ADP + proton + hydrogenphosphate + UDP-N-acetylmuramoyl-L-alanyl-D-gamma-glutamyl-meso-2,6-diaminopimelate | cytosol | 6.3.2.13 | CJE100_RS02200 or WP_002871255.1 | -
UGMDDS: UDP-N-acetylmuramoyl-L-alanyl-D-glutamyl-meso-2,6-diaminopimeloyl-D-alanyl-D-alanine synthetase | D-Alanyl-D-alanine + ATP + UDP-N-acetylmuramoyl-L-alanyl-D-gamma-glutamyl-meso-2,6-diaminopimelate → ADP + proton + hydrogenphosphate + UDP-N-acetylmuramoyl-L-alanyl-D-glutamyl-meso-2,6-diaminopimeloyl-D-alanyl-D-alanine | cytosol | 6.3.2.15 | - | -
PAPPT3: phospho-N-acetylmuramoyl-pentapeptide-transferase (meso-2,6-diaminopimelate) | Undecaprenyl phosphate + UDP-N-acetylmuramoyl-L-alanyl-D-glutamyl-meso-2,6-diaminopimeloyl-D-alanyl-D-alanine → Undecaprenyl-diphospho-N-acetylmuramoyl-L-alanyl-D-glutamyl-meso-2,6-diaminopimeloyl-D-alanyl-D-alanine + UMP | cytosol | 2.7.8.13 | WP_002871167.1 or CJE100_RS02820 | -
UAGPT3: UDP-N-acetylglucosamine-N-acetylmuramyl-(pentapeptide)pyrophosphoryl-undecaprenol N-acetylglucosamine transferase | UDP-N-acetyl-alpha-D-glucosamine(2-) + Undecaprenyl-diphospho-N-acetylmuramoyl-L-alanyl-D-glutamyl-meso-2,6-diaminopimeloyl-D-alanyl-D-alanine → proton + Undecaprenyl-diphospho-N-acetylmuramoyl-(N-acetylglucosamine)-L-ala-D-glu-meso-2,6-diaminopimeloyl-D-ala-D-ala + UDP | cytosol | 2.4.1.227 | WP_002870575.1 or CJE100_RS06480 | -
GLNSP3: glutamine synthetase (uaagmda) | ATP + Ammonium + Undecaprenyl-diphospho-N-acetylmuramoyl-(N-acetylglucosamine)-L-ala-D-glu-meso-2,6-diaminopimeloyl-D-ala-D-ala → ADP + proton + hydrogenphosphate + Undecaprenyl-diphospho-N-acetylmuramoyl-(N-acetylglucosamine)-L-alanyl-D-glutaminyl-meso-2,6-diaminopimeloyl-D-alanyl-D-alanine | cytosol | 6.3.1.2 | CJE100_RS01805 | -
PEPGLY: Peptidoglycan subunit synthesis | Peptidoglycan polymer (n-1 subunits) + proton + Undecaprenyl-diphospho-N-acetylmuramoyl-(N-acetylglucosamine)-L-ala-D-glu-meso-2,6-diaminopimeloyl-D-ala-D-ala → Peptidoglycan polymer (n subunits) + Carbon dioxide + Undecaprenyl diphosphate | cytosol | - | CJE100_RS03910 | -
UDCPDP: undecaprenyl-diphosphatase | Water + Undecaprenyl diphosphate → proton + hydrogenphosphate + Undecaprenyl phosphate | cytosol | 3.6.1.27 | CJE100_RS05890 | -
PAPPT2: phospho-N-acetylmuramoyl-pentapeptide-transferase (gamma-glutamate) | UDP-N-acetylmuramoyl-L-alanyl-gamma-D-glutamyl-L-lysyl-D-alanyl-D-alanine + Undecaprenyl phosphate → Undecaprenyl-diphospho-N-acetylmuramoyl-L-alanyl-gamma-D-glutamyl-L-lysyl-D-alanyl-D-alanine + UMP | cytosol | 2.7.8.13 | WP_002871167.1 or CJE100_RS02820 | -
UAGPT2: UDP-N-acetylglucosamine-N-acetylmuramyl-(pentapeptide)pyrophosphoryl-undecaprenol N-acetylglucosamine transferase | Undecaprenyl-diphospho-N-acetylmuramoyl-L-alanyl-gamma-D-glutamyl-L-lysyl-D-alanyl-D-alanine + UDP-N-acetyl-alpha-D-glucosamine(2-) → proton + Undecaprenyl-diphospho-N-acetylmuramoyl-(N-acetylglucosamine)-L-alanyl-gamma-D-glutamyl-L-lysyl-D-alanyl-D-alanine + UDP | cytosol | 2.4.1.227 | CJE100_RS06480 or WP_002870575.1 | -
GLNSP2: glutamine synthetase (uaaGgla) | ATP + Ammonium + Undecaprenyl-diphospho-N-acetylmuramoyl-(N-acetylglucosamine)-L-alanyl-gamma-D-glutamyl-L-lysyl-D-alanyl-D-alanine → ADP + proton + hydrogenphosphate + Undecaprenyl-diphospho-N-acetylmuramoyl-(N-acetylglucosamine)-L-alanyl-D-isoglutaminyl-L-lysyl-D-alanyl-D-alanine | cytosol | 6.3.1.2 | CJE100_RS01805 | -
UDCPDPS: Undecaprenyl diphosphate synthase | Farnesyl diphosphate + 8 Isopentenyl diphosphate → 8 Diphosphate + Undecaprenyl diphosphate | cytosol | 2.5.1.31 | - | -
URFGTT | 2-Octaprenyl-6-methoxy-1,4-benzoquinone + S-Adenosyl-L-methionine → 2-Octaprenyl-3-methyl-6-methoxy-1,4-benzoquinone + S-Adenosyl-L-homocysteine + proton | cytosol | 2.1.1.- | 889239.3.454_13.peg | -